Pathway: Fructose and mannose metabolism - Capnocytophaga sp. FDAARGOS_737
KEGG pathway capf00051
Organism: Capnocytophaga sp. FDAARGOS_737 (Prokaryotes > Bacteria > Bacteroidota > Capnocytophaga)
Genes are placed on KEGG's reference pathway by orthology. The organism may not use every step.
Only part of this genome's gene assignments is listed here.
Class: Metabolism > Carbohydrate metabolism

[GDP-Man biosynthesis, Fru-6P => GDP-Man (module M01000, complete in this genome)]
(1) D-Fructose 6-phosphate <=> D-Mannose 6-phosphate. D-Mannose 6-phosphate <=> D-Fructose 6-phosphate (R00772, EC 5.3.1.8). Catalysed by mannose-6-phosphate isomerase: FOC45_01660.
(2) D-Mannose 6-phosphate <=> D-Mannose 1-phosphate (R01818, EC 5.4.2.8). Catalysed by phosphomannomutase: glmM (FOC45_02825).
(3) D-Mannose 1-phosphate => GDP-mannose. GTP + D-Mannose 1-phosphate <=> Diphosphate + GDP-mannose (R00885, EC 2.7.7.13). Catalysed by mannose-1-phosphate guanylyltransferase: FOC45_06790.

[GDP-L-Fuc biosynthesis, GDP-Man => GDP-L-Fuc (module M01016, complete in this genome)]
(1) GDP-mannose => GDP-4-dehydro-6-deoxy-D-mannose. GDP-mannose <=> GDP-4-dehydro-6-deoxy-D-mannose + H2O (R00888, EC 4.2.1.47). Catalysed by GDPmannose 4,6-dehydratase: gmd (FOC45_00355).
(2) GDP-4-dehydro-6-deoxy-D-mannose => GDP-L-fucose. GDP-L-fucose + NADP+ <=> GDP-4-dehydro-6-deoxy-D-mannose + NADPH + H+ (R05692, EC 1.1.1.271). Catalysed by GDP-L-fucose synthase: FOC45_00345.

[Further reactions]
  D-Fructose => D-Fructose 6-phosphate. ATP + D-Fructose <=> ADP + D-Fructose 6-phosphate (R00760, EC 2.7.1.4). Catalysed by fructokinase: FOC45_08505.
  D-Fructose 6-phosphate => D-Fructose 1,6-bisphosphate. ATP + D-Fructose 6-phosphate <=> ADP + D-Fructose 1,6-bisphosphate (R00756, EC 2.7.1.11). Catalysed by 6-phosphofructokinase 1: pfkA (FOC45_08250).
  D-Fructose 1,6-bisphosphate => D-Fructose 6-phosphate. D-Fructose 1,6-bisphosphate + H2O <=> D-Fructose 6-phosphate + Orthophosphate (R00762, EC 3.1.3.11). Catalysed by fructose-1,6-bisphosphatase I: FOC45_10925.
  D-Fructose 1,6-bisphosphate <=> D-Glyceraldehyde 3-phosphate. D-Fructose 1,6-bisphosphate <=> Glycerone phosphate + D-Glyceraldehyde 3-phosphate (R01068, EC 4.1.2.13). Catalysed by fructose-bisphosphate aldolase, class I: FOC45_00615; fructose-bisphosphate aldolase, class II: fbaA (FOC45_06130).
  D-Glyceraldehyde 3-phosphate <=> Glycerone phosphate (R01015, EC 5.3.1.1). Catalysed by triosephosphate isomerase (TIM): FOC45_04010.
  D-Fructose 1-phosphate <=> Glycerone phosphate + D-Glyceraldehyde (R02568, EC 4.1.2.13). Catalysed by fructose-bisphosphate aldolase, class I: FOC45_00615; fructose-bisphosphate aldolase, class II: fbaA.
  Fructan => D-Fructose. Fructan(n+1) + H2O <=> D-Fructose + Fructan(n) (R00879, EC 3.2.1.80). Catalysed by fructan beta-fructosidase: FOC45_08515.
  D-Allose 6-phosphate <=> D-Allulose 6-phosphate (R09030, EC 5.3.1.6). Catalysed by ribose 5-phosphate isomerase B: rpiB (FOC45_11860).

[Modules complete in this genome]
  GDP-L-Fuc biosynthesis, GDP-Man => GDP-L-Fuc (M01016)
  GDP-Man biosynthesis, Fru-6P => GDP-Man (M01000)
